Arginine and proline metabolism in an organism or community that the file does not name
Subsystem of GCF_001423055 (apachecolab/GEM-Generation-Pipeline), a genome-scale metabolic model of an organism or community that the file does not name. It holds 43 reactions and 32 genes.
The model file names no subsystems; reactions are grouped by the subsystem or pathway that their identifiers have in BiGG, VMH, KEGG or MetaCyc, so a group may be only a fragment of its pathway.

1. Acetylornithine deacetylase, EC 3.5.1.14, 3.5.1.16
   N2-Acetyl-L-ornithine + H2O => Acetate + Ornithine  (cytosol)
   Genes: WP_055787861.1 or WP_055792092.1
   Rhea 15941, 15942; KEGG R00669; MetaNetX MNXR95377

2. Ornithine carbamoyltransferase, EC 2.1.3.3
   Carbamoyl phosphate + Ornithine <=> L-Citrulline + H+ + Phosphate  (cytosol)
   Genes: WP_055793253.1
   Rhea 19513, 19514; KEGG R01398; MetaNetX MNXR102137

3. Argininosuccinate synthase, EC 6.3.4.5
   L-Aspartate + ATP + L-Citrulline => AMP + N(omega)-(L-Arginino)succinate + H+ + Diphosphate  (cytosol)
   Genes: WP_055794791.1
   Rhea 10932, 10933; KEGG R01954; MetaNetX MNXR138060

4. Argininosuccinate lyase, EC 4.3.2.1
   N(omega)-(L-Arginino)succinate <=> L-Arginine + Fumarate  (cytosol)
   Genes: WP_055793250.1 or WP_055794791.1
   Rhea 24020, 24021; KEGG R01086; MetaNetX MNXR138059

5. Ornithine transaminase, EC 2.6.1.13
   2-Oxoglutarate + Ornithine <=> L-Glutamate 5-semialdehyde + L-Glutamate  (cytosol)
   Genes: WP_055789372.1
   Rhea 25160, 25161; KEGG R00667; MetaNetX MNXR102220

6. L-glutamate 5-semialdehyde dehydratase (spontaneous)
   L-Glutamate 5-semialdehyde => 1-Pyrroline-5-carboxylate + H2O + H+  (cytosol)
   Genes: none (spontaneous)
   Rhea 28234, 28235; KEGG R03314; MetaNetX MNXR99897

7. 1-pyrroline-5-carboxylate dehydrogenase, EC 1.2.1.88, 1.5.1.12
   1-Pyrroline-5-carboxylate + 2 H2O + NAD+ => L-Glutamate + H+ + NADH  (cytosol)
   Genes: WP_055786095.1
   Rhea 16417, 16418; KEGG R00707; MetaNetX MNXR102301

8. N-acetylglutamate synthase, EC 2.3.1.1
   Acetyl-CoA + L-Glutamate => N-Acetyl-L-glutamate + CoA + H+  (cytosol)
   Genes: WP_055789862.1
   Rhea 24292, 24293; KEGG R00259; MetaNetX MNXR95259

9. Acetylglutamate kinase, EC 2.7.2.8
   N-Acetyl-L-glutamate + ATP => N-Acetyl-L-glutamyl 5-phosphate + ADP  (cytosol)
   Genes: WP_055793259.1
   Rhea 14629, 14630; KEGG R02649; MetaNetX MNXR95256

10. N-acetyl-g-glutamyl-phosphate reductase, EC 1.2.1.38
   N-Acetyl-L-glutamate 5-semialdehyde + NADP+ + Phosphate <=> N-Acetyl-L-glutamyl 5-phosphate + H+ + NADPH  (cytosol)
   Genes: WP_055793272.1
   Rhea 21588, 21589; KEGG R03443; MetaNetX MNXR95530

11. Acetylornithine transaminase, EC 2.6.1.11
   N2-Acetyl-L-ornithine + 2-Oxoglutarate <=> N-Acetyl-L-glutamate 5-semialdehyde + L-Glutamate  (cytosol)
   Genes: WP_055793256.1
   Rhea 18049, 18050; KEGG R02283; MetaNetX MNXR95388

12. N-acetylornithine deacetylase
   N-Acetyl-L-glutamate 5-semialdehyde + H2O => Acetate + L-Glutamate 5-semialdehyde  (cytosol)
   Genes: WP_055792092.1
   Rhea 30503, 30504; MetaNetX MNXR101860

13. Glutamate 5-kinase, EC 2.7.2.11
   ATP + L-Glutamate => ADP + L-Glutamate 5-phosphate  (cytosol)
   Genes: WP_055792077.1
   Rhea 14877, 14878; KEGG R00239; MetaNetX MNXR100277

14. Glutamate-5-semialdehyde dehydrogenase, EC 1.2.1.41
   L-Glutamate 5-phosphate + H+ + NADPH => L-Glutamate 5-semialdehyde + NADP+ + Phosphate  (cytosol)
   Genes: WP_055792349.1
   Rhea 19541, 19542; KEGG R03313; MetaNetX MNXR99896

15. Glutamate 5 semialdehyde dehydrogenase, EC 1.2.1.41
   L-Glutamate 5-phosphate + H+ + NADH => L-Glutamate 5-semialdehyde + NAD+ + Phosphate  (cytosol)
   Genes: WP_055792349.1
   MetaNetX MNXR99898

16. 2-keto-4-methylthiobutyrate transamination, EC 2.6.1.5, 2.6.1.57
   2-keto-4-methylthiobutyrate + L-Glutamate => 2-Oxoglutarate + L-Methionine  (cytosol)
   Genes: WP_055790827.1
   Rhea 25796, 25797; KEGG R07396; MetaNetX MNXR95923

17. 4-aminobutyrate transaminase, EC 2.6.1.19
   4-Aminobutanoate + 2-Oxoglutarate => L-Glutamate + Succinic semialdehyde  (cytosol)
   Genes: WP_055794661.1
   Rhea 23352, 23353; KEGG R01648; MetaNetX MNXR95186

18. Succinate-semialdehyde dehydrogenase (NAD), EC 1.2.1.16, 1.2.1.24
   H2O + NAD+ + Succinic semialdehyde => 2 H+ + NADH + Succinate  (cytosol)
   Genes: WP_055786213.1 or WP_055791643.1 or WP_082481609.1
   Rhea 13217, 13218; KEGG R00713; MetaNetX MNXR104540

19. Succinate-semialdehyde dehydrogenase (NADP), EC 1.2.1.16, 1.2.1.79
   H2O + NADP+ + Succinic semialdehyde => 2 H+ + NADPH + Succinate  (cytosol)
   Genes: WP_055786213.1 or WP_055790089.1 or WP_055791643.1 or WP_082481609.1
   Rhea 13213, 13214; KEGG R00714; MetaNetX MNXR104541

20. L erythro 4 Hydroxyglutamate2 oxoglutarate aminotransferase, EC 2.6.1.23
   2-Oxoglutarate + L erythro 4 Hydroxyglutamate => 4 Hydroxy 2 oxoglutarate + L-Glutamate  (cytosol)
   Genes: WP_055790611.1
   MetaNetX MNXR97908

21. Putrescine Transaminase, EC 2.6.1.29, 2.6.1.82
   2-Oxoglutarate + Putrescine => 4-Aminobutanal + L-Glutamate  (cytosol)
   Genes: WP_235577283.1
   Rhea 23816, 23817; KEGG R01155; MetaNetX MNXR103337

22. Aminobutyraldehyde dehydrogenase, EC 1.2.1.-, 1.2.1.19, 1.2.1.3
   4-Aminobutanal + H2O + NAD+ => 4-Aminobutanoate + 2 H+ + NADH  (cytosol)
   Genes: WP_055790089.1 or WP_055790108.1 or WP_082481176.1
   Rhea 19105, 19106; KEGG R02549; MetaNetX MNXR95191

23. Pyrroline-5-carboxylate reductase, EC 1.5.1.2
   1-Pyrroline-5-carboxylate + 2 H+ + NADPH => NADP+ + L-Proline  (cytosol)
   Genes: WP_055791512.1
   Rhea 14109, 14110; KEGG R01251; MetaNetX MNXR102302

24. Proline dehydrogenase, EC 1.5.-.-, 1.5.99.8
   FAD + L-Proline => 1-Pyrroline-5-carboxylate + FADH2 + H+  (cytosol)
   Genes: WP_055786095.1
   Rhea 26124, 26125; KEGG R10507; MetaNetX MNXR103187

25. Pyrroline-5-carboxylate reductase(nadh), EC 1.5.1.2, 1.5.99.8
   1-Pyrroline-5-carboxylate + 2 H+ + NADH => NAD+ + L-Proline  (cytosol)
   Genes: WP_055791512.1
   Rhea 14105, 14106; KEGG R01248; MetaNetX MNXR102303

26. PROR
   L-Proline <=> D-Proline + H+  (cytosol)
   Genes: WP_082481194.1

27. Adenosylmethionine decarboxylase, EC 4.1.1.50
   S-Adenosyl-L-methionine + H+ => S-Adenosylmethioninamine + CO2  (cytosol)
   Rhea 15981, 15982; KEGG R00178; MetaNetX MNXR95455

28. Spermidine synthase, EC 2.5.1.16
   S-Adenosylmethioninamine + Putrescine => 5-Methylthioadenosine + H+ + Spermidine  (cytosol)
   Rhea 12721, 12722; KEGG R01920; MetaNetX MNXR95860

29. Methylthioadenosine nucleosidase, EC 3.2.2.16, 3.2.2.9
   5-Methylthioadenosine + H2O => 5-Methylthio-D-ribose + Adenine  (cytosol)
   Genes: WP_235577273.1
   Rhea 13617, 13618; KEGG R01401; MetaNetX MNXR101744

30. 5-methylthioribose kinase, EC 2.7.1.100
   5-Methylthio-D-ribose + ATP => 5-Methylthio-5-deoxy-D-ribose 1-phosphate + ADP + H+  (cytosol)
   Rhea 22312, 22313; KEGG R04143; MetaNetX MNXR101760

31. 5-methylthioribose-1-phosphate isomerase, EC 5.3.1.23
   5-Methylthio-5-deoxy-D-ribose 1-phosphate <=> 5-Methylthio-5-deoxy-D-ribulose 1-phosphate  (cytosol)
   Rhea 19989, 19990; KEGG R04420; MetaNetX MNXR101759

32. 5-Methylthio-5-deoxy-D-ribulose 1-phosphate dehydratase, EC 4.2.1.109
   5-Methylthio-5-deoxy-D-ribulose 1-phosphate => 2,3-diketo-5-methylthio-1-phosphopentane + H2O  (cytosol)
   Rhea 15549, 15550; KEGG R07392; MetaNetX MNXR125830

33. Glutathionylspermidine synthetase, EC 6.3.1.8, 6.3.1.9
   ATP + Reduced glutathione + Spermidine => ADP + Glutathionylspermidine + H+ + Phosphate  (cytosol)
   Genes: WP_082481161.1
   Rhea 21272, 21273; KEGG R01917; MetaNetX MNXR100438

34. Glutathionylspermidine amidase, EC 3.5.1.-, 3.5.1.78
   Glutathionylspermidine + H2O => Reduced glutathione + Spermidine  (cytosol)
   Genes: WP_082481161.1
   Rhea 17173, 17174; KEGG R01918; MetaNetX MNXR100437

35. Aminopeptidase (pro-gly)
   H2O + L-Prolinylglycine => Glycine + L-Proline  (cytosol)
   Genes: WP_055793142.1
   Rhea 28799, 28800; MetaNetX MNXR95829

36. Carbamoyl-phosphate synthase (glutamine-hydrolysing), EC 6.3.5.5
   2 ATP + L-Glutamine + H2O + Bicarbonate => 2 ADP + Carbamoyl phosphate + L-Glutamate + 2 H+ + Phosphate  (cytosol)
   Genes: WP_055791815.1 and WP_055791818.1
   Rhea 18633, 18634; KEGG R00575; MetaNetX MNXR96485

37. Putrescine acetyltransferase, EC 2.3.1.57
   Acetyl-CoA + Putrescine => N Acetylputrescine + CoA + H+  (cytosol)
   Genes: WP_055791558.1
   Rhea 25181, 25182; KEGG R01154; MetaNetX MNXR103335

38. N acetylputrescine oxygen oxireductase  deaminating, EC 1.4.3.4
   N Acetylputrescine + H2O + O2 => Hydrogen peroxide + N4 Acetylaminobutanal + Ammonium  (cytosol)
   Genes: WP_055786210.1
   KEGG R04025; MetaNetX MNXR95900

39. N4 AcetylaminobutanalNAD oxidoreductase, EC 1.2.1.3
   H2O + N4 Acetylaminobutanal + NAD+ => 4 Acetamidobutanoate + 2 H+ + NADH  (cytosol)
   Genes: WP_055790108.1
   Rhea 31231, 31232; KEGG R05050; MetaNetX MNXR101805

40. L hydroxyproline reductase  NAD, EC 1.5.1.12, 1.5.1.2
   L 1 Pyrroline 3 hydroxy 5 carboxylate + 2 H+ + NADH => Trans 4 Hydroxy L proline + NAD+  (cytosol)
   Genes: WP_055791512.1
   KEGG R03291; MetaNetX MNXR100698

41. L hydroxyproline reductase  NADP, EC 1.5.1.12, 1.5.1.2
   L 1 Pyrroline 3 hydroxy 5 carboxylate + 2 H+ + NADPH <=> Trans 4 Hydroxy L proline + NADP+  (cytosol)
   Genes: WP_055791512.1
   KEGG R03293; MetaNetX MNXR100699

42. Trans-4-Hydroxy-L-proline:NAD+ 5-oxidoreductase Arginine and proline metabolism EC:1.5.1.2, EC 1.5.1.12
   Trans 4 Hydroxy L proline + NAD+ <=> L 1 Pyrroline 3 hydroxy 5 carboxylate + 2 H+ + NADH  (cytosol)
   Genes: WP_055786095.1
   KEGG R03291; MetaNetX MNXR100698

43. L-1-pyrroline-3-hydroxy-5-carboxylate dehydrogenase, EC 1.2.1.88, 1.5.1.12
   L 1 Pyrroline 3 hydroxy 5 carboxylate + 2 H2O + NAD+ => L erythro 4 Hydroxyglutamate + H+ + NADH  (cytosol)
   Genes: WP_055786095.1
   Rhea 31155, 31156; KEGG R04444; MetaNetX MNXR102616